# Microbial metabolism in diverse environments - Vibrio vulnificus YJ016 (part 2 of 2)
KEGG pathway vvy01120
Organism: Vibrio vulnificus YJ016 (Prokaryotes > Bacteria > other Gammaproteobacteria > Vibrio)
Projected from a reference pathway through KEGG orthologs, so not all of it need apply to this organism.

Further reactions:
(S)-Malate <=> Glyoxylate. (S)-Malate + CoA <=> Acetyl-CoA + H2O + Glyoxylate (R00472, EC 2.3.3.9). Catalysed by malate synthase: VV0741, VVA0459.
Pyruvate <=> Phosphoenolpyruvate. ATP + Pyruvate <=> ADP + Phosphoenolpyruvate (R00200, EC 2.7.1.40). Catalysed by pyruvate kinase: VV0500, VV1289, VVA0713.
Phosphonoacetaldehyde <=> Acetaldehyde. Phosphonoacetaldehyde + H2O <=> Acetaldehyde + Orthophosphate (R00747, EC 3.11.1.1). Catalysed by phosphonoacetaldehyde hydrolase: VVA0474.
Pyruvate <=> Acetyl-CoA. Pyruvate + CoA + NAD+ <=> Acetyl-CoA + CO2 + NADH + H+ (R00209, EC 1.2.1.104). Catalysed by pyruvate dehydrogenase E1 component: VV2773; dihydrolipoyl dehydrogenase: VV2771; pyruvate dehydrogenase E2 component (dihydrolipoyllysine-residue acetyltransferase): VV2772.
Pyruvate <=> Acetyl-CoA. Acetyl-CoA + Formate <=> CoA + Pyruvate (R00212, EC 2.3.1.54). Catalysed by formate C-acetyltransferase: VV2342.
Pyruvate + Succinate semialdehyde <=> 2,4-Dihydroxyhept-2-enedioate. Succinate semialdehyde + Pyruvate <=> 2,4-Dihydroxyhept-2-enedioate (R01647, EC 4.1.2.52). Catalysed by 4-hydroxy-2-oxoheptanedioate aldolase: VV1582.
Succinate semialdehyde <=> Succinate. Succinate semialdehyde + NAD+ + H2O <=> Succinate + NADH + H+ (R00713, EC 1.2.1.16). Catalysed by succinate-semialdehyde dehydrogenase / glutarate-semialdehyde dehydrogenase: VV1589, VVA0093.
Succinate semialdehyde <=> Succinate. Succinate semialdehyde + NADP+ + H2O <=> Succinate + NADPH + H+ (R00714, EC 1.2.1.16, 1.2.1.79). Catalysed by succinate-semialdehyde dehydrogenase / glutarate-semialdehyde dehydrogenase: VV1589, VVA0093.
L-Glutamate <=> L-Glutamine. 2 L-Glutamate + NADP+ <=> L-Glutamine + 2-Oxoglutarate + NADPH + H+ (R00114, EC 1.4.1.13). Catalysed by glutamate synthase (NADPH) large chain: VV0639, VV0641; glutamate synthase (NADPH) small chain: VV0638, VV0640.
L-Glutamate <=> 2-Oxoglutarate. L-Glutamate + NAD+ + H2O <=> 2-Oxoglutarate + Ammonia + NADH + H+ (R00243, EC 1.4.1.2). Catalysed by glutamate dehydrogenase: VV1652.
2-Oxoglutarate <=> Succinyl-CoA. 2-Oxoglutarate + CoA + NAD+ <=> Succinyl-CoA + CO2 + NADH + H+ (R08549, EC 1.2.1.105). Catalysed by 2-oxoglutarate dehydrogenase E1 component: VV1032; dihydrolipoyl dehydrogenase: VV2771; 2-oxoglutarate dehydrogenase E2 component (dihydrolipoamide succinyltransferase): VV1033.
L-Glutamate <=> L-Glutamyl-tRNA(Glu). tRNA(Glu) + L-Glutamate + ATP <=> L-Glutamyl-tRNA(Glu) + Diphosphate + AMP (R05578, EC 6.1.1.17). Catalysed by glutamyl-tRNA synthetase: VV0949.
L-Glutamyl-tRNA(Glu) <=> (S)-4-Amino-5-oxopentanoate. L-Glutamyl-tRNA(Glu) + NADPH + H+ <=> (S)-4-Amino-5-oxopentanoate + tRNA(Glu) + NADP+ (R04109, EC 1.2.1.70). Catalysed by glutamyl-tRNA reductase: VV0930.
(S)-4-Amino-5-oxopentanoate <=> 5-Aminolevulinate. 5-Aminolevulinate <=> (S)-4-Amino-5-oxopentanoate (R02272, EC 5.4.3.8). Catalysed by glutamate-1-semialdehyde 2,1-aminomutase: VV2728.
5-Aminolevulinate <=> Porphobilinogen. 2 5-Aminolevulinate <=> Porphobilinogen + 2 H2O (R00036, EC 4.2.1.24). Catalysed by porphobilinogen synthase: VV0185.
Porphobilinogen <=> Hydroxymethylbilane. 4 Porphobilinogen + H2O <=> Hydroxymethylbilane + 4 Ammonia (R00084, EC 2.5.1.61). Catalysed by hydroxymethylbilane synthase: VV0081.
Hydroxymethylbilane <=> Uroporphyrinogen III. Hydroxymethylbilane <=> Uroporphyrinogen III + H2O (R03165, EC 4.2.1.75). Catalysed by uroporphyrinogen-III synthase: VV0080.
Uroporphyrinogen III <=> Precorrin 2. 2 S-Adenosyl-L-methionine + Uroporphyrinogen III <=> 2 S-Adenosyl-L-homocysteine + Precorrin 2 (R03194, EC 2.1.1.107). Catalysed by uroporphyrin-III C-methyltransferase: VV0410, VVA0924, VVA0956; uroporphyrin-III C-methyltransferase: VV0079.
Isocitrate <=> Glyoxylate. Isocitrate <=> Succinate + Glyoxylate (R00479, EC 4.1.3.1). Catalysed by isocitrate/methylisocitrate lyase: VV0742.
3-Phospho-D-glycerate <=> 3-Phosphonooxypyruvate. 3-Phospho-D-glycerate + NAD+ <=> 3-Phosphonooxypyruvate + NADH + H+ (R01513, EC 1.1.1.95). Catalysed by D-3-phosphoglycerate dehydrogenase / 2-oxoglutarate reductase: VV2851, VVA1466.
Glycerone phosphate <=> Methylglyoxal. Glycerone phosphate <=> Methylglyoxal + Orthophosphate (R01016, EC 4.2.3.3). Catalysed by methylglyoxal synthase: VVA0630.
D-Ribose 5-phosphate <=> 5-Phospho-alpha-D-ribose 1-diphosphate. ATP + D-Ribose 5-phosphate <=> AMP + 5-Phospho-alpha-D-ribose 1-diphosphate (R01049, EC 2.7.6.1). Catalysed by ribose-phosphate pyrophosphokinase: VV0926.
Glutaconyl-1-CoA <=> Crotonoyl-CoA. Glutaconyl-1-CoA <=> Crotonoyl-CoA + CO2 (R03028, EC 1.3.8.6, 7.2.4.5). Catalysed by carboxybiotin decarboxylase: VV2798.
L-Serine <=> O-Acetyl-L-serine. L-Serine + Acetyl-CoA <=> O-Acetyl-L-serine + CoA (R00586, EC 2.3.1.30). Catalysed by serine O-acetyltransferase: VV3088.
Hydrogen sulfide + O-Acetyl-L-serine <=> Acetate + L-Cysteine. O-Acetyl-L-serine + Hydrogen sulfide <=> L-Cysteine + Acetate (R00897, EC 2.5.1.47). Catalysed by cysteine synthase: VV0979, VV1133.
L-Serine <=> 5,10-Methylenetetrahydromethanopterin. L-Serine + 5,6,7,8-Tetrahydromethanopterin <=> 5,10-Methylenetetrahydromethanopterin + Glycine + H2O (R09099, EC 2.1.2.1). Catalysed by glycine hydroxymethyltransferase: VV0898, VVA0693.
2-Phospho-D-glycerate <=> 3-Phospho-D-glycerate (R01518, EC 5.4.2.12). Catalysed by 2,3-bisphosphoglycerate-independent phosphoglycerate mutase: VV3082.
alpha-D-Glucose 6-phosphate <=> beta-D-Fructose 6-phosphate (R02740, EC 5.3.1.9). Catalysed by glucose-6-phosphate isomerase: VV2975.
Homogentisate <=> 4-Maleylacetoacetate. Homogentisate + Oxygen <=> 4-Maleylacetoacetate (R02519, EC 1.13.11.5). Catalysed by homogentisate 1,2-dioxygenase: homogentisate 1;2-dioxygenase (VV1496).
4-Maleylacetoacetate <=> 4-Fumarylacetoacetate (R03181, EC 5.2.1.2). Catalysed by maleylacetoacetate isomerase: VV1498.
4-Hydroxybenzoate <=> Phenol. 4-Hydroxybenzoate <=> Phenol + CO2 (R01238, EC 4.1.1.61). Catalysed by flavin prenyltransferase: VV0436.
Formate <=> CO2. Formate + NAD+ <=> H+ + CO2 + NADH (R00519, EC 1.17.1.9). Catalysed by formate dehydrogenase major subunit: VV1700, VVA0200; formate dehydrogenase iron-sulfur subunit: VV1699; formate dehydrogenase subunit gamma: VV1698.
S-(Hydroxymethyl)glutathione <=> S-Formylglutathione. S-(Hydroxymethyl)glutathione + NAD+ <=> S-Formylglutathione + NADH + H+ (R06983, EC 1.1.1.284). Catalysed by S-(hydroxymethyl)glutathione dehydrogenase / alcohol dehydrogenase: VV0841.
S-Formylglutathione <=> Formate. S-Formylglutathione + H2O <=> Formate + Glutathione (R00527, EC 3.1.2.12). Catalysed by S-formylglutathione hydrolase: VV0840.
D-Gluconic acid <=> 6-Phospho-D-gluconate. ATP + D-Gluconic acid <=> ADP + 6-Phospho-D-gluconate (R01737, EC 2.7.1.12). Catalysed by gluconokinase: VV0060.
2-Dehydro-3-deoxy-D-gluconate <=> (4S)-4,6-Dihydroxy-2,5-dioxohexanoate. 2-Dehydro-3-deoxy-D-gluconate + NAD+ <=> (4S)-4,6-Dihydroxy-2,5-dioxohexanoate + NADH + H+ (R01542, EC 1.1.1.127). Catalysed by 2-dehydro-3-deoxy-D-gluconate 5-dehydrogenase: VV0552, VVA1401, VVA1616.
L-Aspartate 4-semialdehyde <=> (2S,4S)-4-Hydroxy-2,3,4,5-tetrahydrodipicolinate. L-Aspartate 4-semialdehyde + Pyruvate <=> (2S,4S)-4-Hydroxy-2,3,4,5-tetrahydrodipicolinate + H2O (R10147, EC 4.3.3.7). Catalysed by 4-hydroxy-tetrahydrodipicolinate synthase: VV2504, VVA1582.
2-Oxohept-3-enedioate <=> 2,4-Dihydroxyhept-2-enedioate. 2-Oxohept-3-enedioate + H2O <=> 2,4-Dihydroxyhept-2-enedioate (R04132, EC 4.2.1.-). Catalysed by 2-oxo-hept-3-ene-1,7-dioate hydratase: VV1581.
3-Hydroxypimeloyl-CoA <=> 3-Oxopimeloyl-CoA. 3-Hydroxypimeloyl-CoA + NAD+ <=> 3-Oxopimeloyl-CoA + NADH + H+ (R05305, EC 1.1.1.35). Catalysed by 3-hydroxyacyl-CoA dehydrogenase / enoyl-CoA hydratase / 3-hydroxybutyryl-CoA epimerase: VV2440; 3-hydroxyacyl-CoA dehydrogenase / enoyl-CoA hydratase / 3-hydroxybutyryl-CoA epimerase / enoyl-CoA isomerase: VV0029.
3-Oxopimeloyl-CoA <=> Glutaryl-CoA. 3-Oxopimeloyl-CoA + CoA <=> Glutaryl-CoA + Acetyl-CoA (R05586, EC 2.3.1.16). Catalysed by acetyl-CoA acyltransferase: VV0028, VV2441.
Ammonia <=> L-Glutamine. ATP + L-Glutamate + Ammonia <=> ADP + Orthophosphate + L-Glutamine (R00253, EC 6.3.1.2). Catalysed by glutamine synthetase: VV0199.
3'-Phosphoadenylyl sulfate <=> Adenylyl sulfate. 3'-Phosphoadenylyl sulfate + H2O <=> Adenylyl sulfate + Orthophosphate (R00508, EC 3.1.3.7). Catalysed by 3'(2'), 5'-bisphosphate nucleotidase: VV0225.
O-Succinyl-L-homoserine + Hydrogen sulfide <=> L-Homocysteine + Succinate (R01288, EC 2.5.1.48). Catalysed by cystathionine gamma-synthase: VV3008.
Thiosulfate <=> Sulfite. Thiosulfate + Cyanide ion <=> Sulfite + Thiocyanate (R01931, EC 2.8.1.1). Catalysed by thiosulfate/3-mercaptopyruvate sulfurtransferase: VVA1095; thiosulfate sulfurtransferase: VV0117; thiosulfate sulfurtransferase: VVA0529.
Thiosulfate <=> Tetrathionate. Tetrathionate + 2 e- <=> 2 Thiosulfate (R10150). Catalysed by tetrathionate reductase subunit A: VV2220; tetrathionate reductase subunit B: VV2222; tetrathionate reductase subunit C: VV2221.
D-Glucose 1-phosphate <=> UDP-glucose. UTP + D-Glucose 1-phosphate <=> Diphosphate + UDP-glucose (R00289, EC 2.7.7.9). Catalysed by UTP--glucose-1-phosphate uridylyltransferase: VV0366, VV2955.
UDP-glucose <=> UDP-glucuronate. UDP-glucose + H2O + 2 NAD+ <=> UDP-glucuronate + 2 NADH + 2 H+ (R00286, EC 1.1.1.22). Catalysed by UDPglucose 6-dehydrogenase: VV0365.
O-Phospho-L-serine <=> L-Serine. O-Phospho-L-serine + H2O <=> L-Serine + Orthophosphate (R00582, EC 3.1.3.3). Catalysed by phosphoserine phosphatase: VV2674.
(R)-Lactate <=> Pyruvate. (R)-Lactate + NAD+ <=> Pyruvate + NADH + H+ (R00704, EC 1.1.1.28). Catalysed by D-lactate dehydrogenase: VV2174.
Ethanol <=> Acetaldehyde. Ethanol + NAD+ <=> Acetaldehyde + NADH + H+ (R00754, EC 1.1.1.1). Catalysed by alcohol dehydrogenase: VV2175; S-(hydroxymethyl)glutathione dehydrogenase / alcohol dehydrogenase: VV0841; acetaldehyde dehydrogenase / alcohol dehydrogenase: VV1175; alcohol dehydrogenase: VVA0527.
D-Fructose 1-phosphate <=> Glycerone phosphate. D-Fructose 1-phosphate <=> Glycerone phosphate + D-Glyceraldehyde (R02568, EC 4.1.2.13). Catalysed by fructose-bisphosphate aldolase, class II: VV2857.
alpha-D-Glucose <=> beta-D-Glucose (R01602, EC 5.1.3.3). Catalysed by aldose 1-epimerase: VV2636.
D-Glucose 1-phosphate <=> alpha-D-Glucose 6-phosphate (R00959, EC 5.4.2.2). Catalysed by phosphoglucomutase: VV1020.
Butanal <=> Butanoyl-CoA. Butanal + CoA + NAD+ <=> Butanoyl-CoA + NADH + H+ (R01172, EC 1.2.1.10). Catalysed by acetaldehyde dehydrogenase / alcohol dehydrogenase: VV1175.
Butanoyl-CoA <=> Crotonoyl-CoA. Butanoyl-CoA + NAD+ <=> Crotonoyl-CoA + NADH + H+ (R01171, EC 1.3.1.44). Catalysed by enoyl-[acyl-carrier protein] reductase / trans-2-enoyl-CoA reductase (NAD+): VV1437, VVA0771.
Benzoyl phosphate <=> Benzoate. Benzoyl phosphate + H2O <=> Benzoate + Orthophosphate (R01421, EC 3.6.1.7). Catalysed by acylphosphatase: VV1550.
D-Glucuronate <=> D-Fructuronate (R01482, EC 5.3.1.12). Catalysed by glucuronate isomerase: VVA1594.
Pyridoxamine <=> Pyridoxal. Pyridoxamine + H2O + Oxygen <=> Pyridoxal + Ammonia + Hydrogen peroxide (R01710, EC 1.4.3.5). Catalysed by pyridoxamine 5'-phosphate oxidase: VVA1648.
Pyridoxine <=> Pyridoxal. Pyridoxine + Oxygen <=> Pyridoxal + Hydrogen peroxide (R01711, EC 1.4.3.5). Catalysed by pyridoxamine 5'-phosphate oxidase: VVA1648.
L-Homoserine <=> O-Phospho-L-homoserine. ATP + L-Homoserine <=> ADP + O-Phospho-L-homoserine (R01771, EC 2.7.1.39). Catalysed by homoserine kinase: VV0651.
O-Phospho-L-homoserine <=> L-Threonine. O-Phospho-L-homoserine + H2O <=> L-Threonine + Orthophosphate (R01466, EC 4.2.3.1). Catalysed by threonine synthase: VV0652.
L-Threonine <=> Glycine. L-Threonine <=> Glycine + Acetaldehyde (R00751, EC 4.1.2.48). Catalysed by threonine aldolase: VVA0561.
L-Homoserine <=> L-Aspartate 4-semialdehyde. L-Homoserine + NAD+ <=> L-Aspartate 4-semialdehyde + NADH + H+ (R01773, EC 1.1.1.3). Catalysed by bifunctional aspartokinase / homoserine dehydrogenase 1: VV0650; bifunctional aspartokinase / homoserine dehydrogenase 2: VV3007.
L-Homoserine <=> L-Aspartate 4-semialdehyde. L-Homoserine + NADP+ <=> L-Aspartate 4-semialdehyde + NADPH + H+ (R01775, EC 1.1.1.3). Catalysed by bifunctional aspartokinase / homoserine dehydrogenase 1: VV0650; bifunctional aspartokinase / homoserine dehydrogenase 2: VV3007.
L-Homoserine <=> O-Succinyl-L-homoserine. Succinyl-CoA + L-Homoserine <=> CoA + O-Succinyl-L-homoserine (R01777, EC 2.3.1.46). Catalysed by homoserine O-succinyltransferase/O-acetyltransferase: VV1492.
Pectate <=> 4-(4-Deoxy-alpha-D-gluc-4-enuronosyl)-D-galacturonate. Pectate <=> 4-(4-Deoxy-alpha-D-gluc-4-enuronosyl)-D-galacturonate + Pectate (R02361, EC 4.2.2.9). Catalysed by pectate disaccharide-lyase: VVA1383; pectate disaccharide-lyase: VVA1380.
4-(4-Deoxy-alpha-D-gluc-4-enuronosyl)-D-galacturonate <=> 5-Dehydro-4-deoxy-D-glucuronate. 4-(4-Deoxy-alpha-D-gluc-4-enuronosyl)-D-galacturonate <=> 2 5-Dehydro-4-deoxy-D-glucuronate (R04382, EC 4.2.2.6). Catalysed by oligogalacturonide lyase: VVA1378.
(S)-Lactate <=> Pyruvate. (S)-Lactate + NAD+ <=> Pyruvate + NADH + H+ (R00703, EC 1.1.1.27). Catalysed by L-lactate dehydrogenase: VVA0276.
D-Mannonate <=> D-Fructuronate. D-Mannonate + NAD+ <=> D-Fructuronate + NADH + H+ (R02454, EC 1.1.1.57). Catalysed by fructuronate reductase: VVA1593.
Trimethylamine N-oxide <=> Trimethylamine. Trimethylamine + 2 Ferricytochrome c + H2O <=> Trimethylamine N-oxide + 2 Ferrocytochrome c + 2 H+ (R02560, EC 1.7.2.3). Catalysed by trimethylamine-N-oxide reductase (cytochrome c): VV1375.
4-Hydroxyphenylacetate <=> 3,4-Dihydroxyphenylacetate. 4-Hydroxyphenylacetate + Oxygen + NADH + H+ <=> 3,4-Dihydroxyphenylacetate + NAD+ + H2O (R02698, EC 1.14.14.9). Catalysed by flavin reductase (NADH): VV1574; 4-hydroxyphenylacetate 3-monooxygenase: VV1591.
N-Succinyl-LL-2,6-diaminoheptanedioate <=> LL-2,6-Diaminoheptanedioate. N-Succinyl-LL-2,6-diaminoheptanedioate + H2O <=> Succinate + LL-2,6-Diaminoheptanedioate (R02734, EC 3.5.1.18). Catalysed by succinyl-diaminopimelate desuccinylase: VV2500.
LL-2,6-Diaminoheptanedioate <=> meso-2,6-Diaminoheptanedioate (R02735, EC 5.1.1.7). Catalysed by diaminopimelate epimerase: VV0087.
meso-2,6-Diaminoheptanedioate <=> L-Lysine. meso-2,6-Diaminoheptanedioate <=> L-Lysine + CO2 (R00451, EC 4.1.1.20). Catalysed by diaminopimelate decarboxylase: VV0086.
L-Fucose <=> L-Fuculose (R03163, EC 5.3.1.25, 5.3.1.3). Catalysed by L-fucose/D-arabinose isomerase: VV2179.
L-Fuculose <=> L-Fuculose 1-phosphate. ATP + L-Fuculose <=> ADP + L-Fuculose 1-phosphate (R03241, EC 2.7.1.51). Catalysed by L-fuculokinase: VV2178.
L-Fuculose 1-phosphate <=> (S)-Lactaldehyde + Glycerone phosphate. L-Fuculose 1-phosphate <=> Glycerone phosphate + (S)-Lactaldehyde (R02262, EC 4.1.2.17). Catalysed by L-fuculose-phosphate aldolase: VV2176.
D-Fructose <=> D-Fructose 1-phosphate. Protein N(pi)-phospho-L-histidine + D-Fructose <=> Protein histidine + D-Fructose 1-phosphate (R03232, EC 2.7.1.202). Catalysed by fructose PTS system EIIA component: VVA0196, VVA1392; fructose PTS system EIIB component: VVA0191; fructose PTS system EIIBC or EIIC component: VVA0704, VVA1395.
2-Carboxy-2,5-dihydro-5-oxofuran-2-acetate <=> 3-Carboxy-cis,cis-muconate (R03307, EC 5.5.1.2). Catalysed by 3-carboxy-cis,cis-muconate cycloisomerase: VV2243.
3-Hydroxy-3-(4-methylpent-3-en-1-yl)glutaryl-CoA <=> 7-Methyl-3-oxo-6-octenoyl-CoA. 3-Hydroxy-3-(4-methylpent-3-en-1-yl)glutaryl-CoA <=> 7-Methyl-3-oxo-6-octenoyl-CoA + Acetate (R08090, EC 4.1.3.4). Catalysed by hydroxymethylglutaryl-CoA lyase: VVA1049.
7-Methyl-3-oxo-6-octenoyl-CoA <=> 5-Methylhex-4-enoyl-CoA + Acetyl-CoA. 7-Methyl-3-oxo-6-octenoyl-CoA + CoA <=> 5-Methylhex-4-enoyl-CoA + Acetyl-CoA (R08091, EC 2.3.1.16). Catalysed by acetyl-CoA acyltransferase: VV0028, VV2441.
(2E)-5-Methylhexa-2,4-dienoyl-CoA <=> 3-Hydroxy-5-methylhex-4-enoyl-CoA. (2E)-5-Methylhexa-2,4-dienoyl-CoA + H2O <=> 3-Hydroxy-5-methylhex-4-enoyl-CoA (R08093, EC 4.2.1.17). Catalysed by 3-hydroxyacyl-CoA dehydrogenase / enoyl-CoA hydratase / 3-hydroxybutyryl-CoA epimerase: VV2440; 3-hydroxyacyl-CoA dehydrogenase / enoyl-CoA hydratase / 3-hydroxybutyryl-CoA epimerase / enoyl-CoA isomerase: VV0029.
3-Hydroxy-5-methylhex-4-enoyl-CoA <=> 5-Methyl-3-oxo-4-hexenoyl-CoA. 3-Hydroxy-5-methylhex-4-enoyl-CoA + NAD+ <=> 5-Methyl-3-oxo-4-hexenoyl-CoA + NADH + H+ (R08094, EC 1.1.1.35). Catalysed by 3-hydroxyacyl-CoA dehydrogenase / enoyl-CoA hydratase / 3-hydroxybutyryl-CoA epimerase: VV2440; 3-hydroxyacyl-CoA dehydrogenase / enoyl-CoA hydratase / 3-hydroxybutyryl-CoA epimerase / enoyl-CoA isomerase: VV0029.
5-Methyl-3-oxo-4-hexenoyl-CoA <=> 3-Methylcrotonyl-CoA. 5-Methyl-3-oxo-4-hexenoyl-CoA + CoA <=> 3-Methylcrotonyl-CoA + Acetyl-CoA (R08095, EC 2.3.1.16). Catalysed by acetyl-CoA acyltransferase: VV0028, VV2441.
2-Aminoethylphosphonate <=> Phosphonoacetaldehyde. 2-Aminoethylphosphonate + Pyruvate <=> Phosphonoacetaldehyde + L-Alanine (R04152, EC 2.6.1.37). Catalysed by 2-aminoethylphosphonate-pyruvate transaminase: VVA0476.
O-Phospho-L-serine <=> 3-Phosphonooxypyruvate. O-Phospho-L-serine + 2-Oxoglutarate <=> 3-Phosphonooxypyruvate + L-Glutamate (R04173, EC 2.6.1.52). Catalysed by phosphoserine aminotransferase: VV1451.
2,3,4,5-Tetrahydrodipicolinate <=> (2S,4S)-4-Hydroxy-2,3,4,5-tetrahydrodipicolinate. 2,3,4,5-Tetrahydrodipicolinate + NAD+ + H2O <=> (2S,4S)-4-Hydroxy-2,3,4,5-tetrahydrodipicolinate + NADH + H+ (R04198, EC 1.17.1.8). Catalysed by 4-hydroxy-tetrahydrodipicolinate reductase: VV0623.
2,3,4,5-Tetrahydrodipicolinate <=> (2S,4S)-4-Hydroxy-2,3,4,5-tetrahydrodipicolinate. 2,3,4,5-Tetrahydrodipicolinate + NADP+ + H2O <=> (2S,4S)-4-Hydroxy-2,3,4,5-tetrahydrodipicolinate + NADPH + H+ (R04199, EC 1.17.1.8). Catalysed by 4-hydroxy-tetrahydrodipicolinate reductase: VV0623.
Protoanemonin <=> cis-Acetylacrylate. Protoanemonin + H2O <=> cis-Acetylacrylate (R05510, EC 3.1.1.45). Catalysed by carboxymethylenebutenolidase: VVA0953.
2,3,4,5-Tetrahydrodipicolinate <=> N-Succinyl-2-L-amino-6-oxoheptanedioate. Succinyl-CoA + 2,3,4,5-Tetrahydrodipicolinate + H2O <=> CoA + N-Succinyl-2-L-amino-6-oxoheptanedioate (R04365, EC 2.3.1.117). Catalysed by 2,3,4,5-tetrahydropyridine-2,6-dicarboxylate N-succinyltransferase: VV2622.
N-Succinyl-LL-2,6-diaminoheptanedioate <=> N-Succinyl-2-L-amino-6-oxoheptanedioate. N-Succinyl-LL-2,6-diaminoheptanedioate + 2-Oxoglutarate <=> N-Succinyl-2-L-amino-6-oxoheptanedioate + L-Glutamate (R04475, EC 2.6.1.17). Catalysed by acetylornithine/N-succinyldiaminopimelate aminotransferase: VV3054.
cis-4-Carboxymethylenebut-2-en-4-olide <=> 2-Maleylacetate. cis-4-Carboxymethylenebut-2-en-4-olide + H2O <=> 2-Maleylacetate (R03893, EC 3.1.1.45). Catalysed by carboxymethylenebutenolidase: VVA0953.
trans-3-Chloro-2-propene-1-ol <=> trans-3-Chloroallyl aldehyde. trans-3-Chloro-2-propene-1-ol + NAD+ <=> trans-3-Chloroallyl aldehyde + NADH + H+ (R05233, EC 1.1.1.1). Catalysed by alcohol dehydrogenase: VV2175; S-(hydroxymethyl)glutathione dehydrogenase / alcohol dehydrogenase: VV0841; acetaldehyde dehydrogenase / alcohol dehydrogenase: VV1175; alcohol dehydrogenase: VVA0527.
cis-3-Chloro-2-propene-1-ol <=> cis-3-Chloroallyl aldehyde. cis-3-Chloro-2-propene-1-ol + NAD+ <=> cis-3-Chloroallyl aldehyde + NADH + H+ (R05234, EC 1.1.1.1). Catalysed by alcohol dehydrogenase: VV2175; S-(hydroxymethyl)glutathione dehydrogenase / alcohol dehydrogenase: VV0841; acetaldehyde dehydrogenase / alcohol dehydrogenase: VV1175; alcohol dehydrogenase: VVA0527.
Benzoylacetyl-CoA <=> Benzoyl-CoA. Benzoylacetyl-CoA + CoA <=> Benzoyl-CoA + Acetyl-CoA (R05506, EC 2.3.1.16). Catalysed by acetyl-CoA acyltransferase: VV0028, VV2441.
cis-2-Chloro-4-carboxymethylenebut-2-en-1,4-olide <=> 2-Chloromaleylacetate. cis-2-Chloro-4-carboxymethylenebut-2-en-1,4-olide + H2O <=> 2-Chloromaleylacetate (R05511, EC 3.1.1.45). Catalysed by carboxymethylenebutenolidase: VVA0953.
trans-4-Carboxymethylenebut-2-en-4-olide <=> 2-Maleylacetate. trans-4-Carboxymethylenebut-2-en-4-olide + H2O <=> 2-Maleylacetate (R06838, EC 3.1.1.45). Catalysed by carboxymethylenebutenolidase: VVA0953.
D-Mannonate <=> 2-Dehydro-3-deoxy-D-gluconate. D-Mannonate <=> 2-Dehydro-3-deoxy-D-gluconate + H2O (R05606, EC 4.2.1.8). Catalysed by mannonate dehydratase: VVA1588.
2,5-Dichloro-carboxymethylenebut-2-en-4-olide <=> 2,5-Dichloro-4-oxohex-2-enedioate. 2,5-Dichloro-carboxymethylenebut-2-en-4-olide + H2O <=> 2,5-Dichloro-4-oxohex-2-enedioate (R06835, EC 3.1.1.45). Catalysed by carboxymethylenebutenolidase: VVA0953.
1-Hydroxymethylnaphthalene <=> 1-Naphthaldehyde. 1-Hydroxymethylnaphthalene + NAD+ <=> 1-Naphthaldehyde + NADH + H+ (R06917, EC 1.1.1.1). Catalysed by alcohol dehydrogenase: VV2175; S-(hydroxymethyl)glutathione dehydrogenase / alcohol dehydrogenase: VV0841; acetaldehyde dehydrogenase / alcohol dehydrogenase: VV1175; alcohol dehydrogenase: VVA0527.
(2-Naphthyl)methanol <=> 2-Naphthaldehyde. (2-Naphthyl)methanol + NAD+ <=> 2-Naphthaldehyde + NADH + H+ (R06927, EC 1.1.1.1). Catalysed by alcohol dehydrogenase: VV2175; S-(hydroxymethyl)glutathione dehydrogenase / alcohol dehydrogenase: VV0841; acetaldehyde dehydrogenase / alcohol dehydrogenase: VV1175; alcohol dehydrogenase: VVA0527.
Trinitrotoluene <=> 4-Hydroxylamino-2,6-dinitrotoluene. Trinitrotoluene + 2 NADPH + 2 H+ <=> 4-Hydroxylamino-2,6-dinitrotoluene + 2 NADP+ + H2O (R08014, EC 1.-.-.-). Catalysed by nitroreductase / dihydropteridine reductase: VVA1455; N-ethylmaleimide reductase: VVA1601.
Trinitrotoluene <=> 4-Hydroxylamino-2,6-dinitrotoluene. Trinitrotoluene + 2 NADH + 2 H+ <=> 4-Hydroxylamino-2,6-dinitrotoluene + 2 NAD+ + H2O (R08017, EC 1.-.-.-). Catalysed by nitroreductase / dihydropteridine reductase: VVA1455; N-ethylmaleimide reductase: VVA1601.
Trinitrotoluene <=> 2-Hydroxylamino-4,6-dinitrotoluene. Trinitrotoluene + 2 NADH + 2 H+ <=> 2-Hydroxylamino-4,6-dinitrotoluene + 2 NAD+ + H2O (R08042, EC 1.-.-.-). Catalysed by nitroreductase / dihydropteridine reductase: VVA1455; N-ethylmaleimide reductase: VVA1601.
5-Fluoromuconolactone <=> 2-Maleylacetate. 5-Fluoromuconolactone + H2O <=> 2-Maleylacetate + Hydrofluoric acid (R08120, EC 3.1.1.45). Catalysed by carboxymethylenebutenolidase: VVA0953.
4-Fluoromuconolactone <=> 2-Maleylacetate. 4-Fluoromuconolactone + H2O <=> 2-Maleylacetate + Hydrofluoric acid (R08121, EC 3.1.1.45). Catalysed by carboxymethylenebutenolidase: VVA0953.
2,3,5-Trichlorodienelactone <=> 2,3,5-Trichloromaleylacetate. 2,3,5-Trichlorodienelactone + H2O <=> 2,3,5-Trichloromaleylacetate (R09136, EC 3.1.1.45). Catalysed by carboxymethylenebutenolidase: VVA0953.
3-Chloro-2-methyldienelactone <=> 3-Chloro-2-methylmaleylacetate. 3-Chloro-2-methyldienelactone + H2O <=> 3-Chloro-2-methylmaleylacetate (R09220, EC 3.1.1.45). Catalysed by carboxymethylenebutenolidase: VVA0953.
2-Chloro-5-methyl-cis-dienelactone <=> 2-Chloro-5-methylmaleylacetate. 2-Chloro-5-methyl-cis-dienelactone + H2O <=> 2-Chloro-5-methylmaleylacetate (R09222, EC 3.1.1.45). Catalysed by carboxymethylenebutenolidase: VVA0953.
3,24-Dioxocholest-4-en-26-oyl-CoA <=> 3-Oxochol-4-en-24-oyl-CoA. 3,24-Dioxocholest-4-en-26-oyl-CoA + CoA <=> 3-Oxochol-4-en-24-oyl-CoA + Propanoyl-CoA (R13467, EC 2.3.1.16). Catalysed by acetyl-CoA acyltransferase: VV0028, VV2441.
3,22-Dioxochol-4-en-24-oyl-CoA <=> 3-Oxopregnene-20-carboxyl-CoA. 3,22-Dioxochol-4-en-24-oyl-CoA + CoA <=> 3-Oxopregnene-20-carboxyl-CoA + Acetyl-CoA (R13471, EC 2.3.1.16). Catalysed by acetyl-CoA acyltransferase: VV0028, VV2441.
3-[(3aS,4S,5R,7aS)-5-Hydroxy-7a-methyl-1-oxooctahydro-1H-inden-4-yl]-3-oxopropanoyl-CoA <=> (3aS,4S,5R,7aS)-5-Hydroxy-7a-methyl-1-oxooctahydro-1H-indene-4-carboxyl-CoA + Acetyl-CoA. 3-[(3aS,4S,5R,7aS)-5-Hydroxy-7a-methyl-1-oxooctahydro-1H-inden-4-yl]-3-oxopropanoyl-CoA + CoA <=> (3aS,4S,5R,7aS)-5-Hydroxy-7a-methyl-1-oxooctahydro-1H-indene-4-carboxyl-CoA + Acetyl-CoA (R13479, EC 2.3.1.16). Catalysed by acetyl-CoA acyltransferase: VV0028, VV2441.
9-Carboxy-6-methyl-3,7-dioxononanoyl-CoA <=> 7-Carboxy-4-methyl-5-oxoheptanoyl-CoA. 9-Carboxy-6-methyl-3,7-dioxononanoyl-CoA + CoA <=> 7-Carboxy-4-methyl-5-oxoheptanoyl-CoA + Acetyl-CoA (R13483, EC 2.3.1.16). Catalysed by acetyl-CoA acyltransferase: VV0028, VV2441.

Other genes on the map:
VV2177: fucose dissimilation pathway protein FucU [K02431; EC 5.1.3.29]
VV1374: cytochrome c-type protein TorC [K03532]
VV2304: TorD protein [K03533]
VV0760: ferredoxin [K04755]
VVA1399: uncharacterized conserved protein [K26933; EC 4.2.99.25]

Modules complete in this genome:
Pentose phosphate pathway (Pentose phosphate cycle) (M00004)
Pentose phosphate pathway, oxidative phase, glucose-6P => ribulose-5P (M00006)
Pentose phosphate pathway, non-oxidative phase, fructose-6P => ribose-5P (M00007)
Entner-Doudoroff pathway, glucose-6P => glyceraldehyde-3P + pyruvate (M00008)
Assimilatory sulfate reduction, sulfate => H2S (M00176)
Homoprotocatechuate degradation, homoprotocatechuate => 2-oxohept-3-enedioate (M00533)
Ascorbate degradation, ascorbate => D-xylulose-5P (M00550)
Dissimilatory nitrate reduction, nitrate => ammonia (M00530)
Phosphate acetyltransferase-acetate kinase pathway, acetyl-CoA => acetate (M00579)
CAM (Crassulacean acid metabolism), dark (M00168)
Methylcitrate cycle (M00982)
